# Phenylalanine, tyrosine and tryptophan biosynthesis - Geobacillus sp. 12AMOR1
KEGG pathway gea00400
Organism: Geobacillus sp. 12AMOR1 (Prokaryotes > Bacteria > Bacilli > Geobacillus)
Genes are placed on KEGG's reference pathway by orthology. The organism may not use every step.
Class: Metabolism > Amino acid metabolism

[Shikimate pathway, phosphoenolpyruvate + erythrose-4P => chorismate (module M00022, complete in this genome)]
Step 1: Phosphoenolpyruvate + D-Erythrose 4-phosphate => 2-Dehydro-3-deoxy-D-arabino-heptonate 7-phosphate. Phosphoenolpyruvate + D-Erythrose 4-phosphate + H2O <=> 2-Dehydro-3-deoxy-D-arabino-heptonate 7-phosphate + Orthophosphate (R01826, EC 2.5.1.54). Catalysed by 3-deoxy-7-phosphoheptulonate synthase / chorismate mutase: aroF_2 (GARCT_02841).
Step 2: 2-Dehydro-3-deoxy-D-arabino-heptonate 7-phosphate => 3-Dehydroquinate. 2-Dehydro-3-deoxy-D-arabino-heptonate 7-phosphate <=> 3-Dehydroquinate + Orthophosphate (R03083, EC 4.2.3.4). Catalysed by 3-dehydroquinate synthase: aroB (GARCT_02183).
Step 3: 3-Dehydroquinate <=> 3-Dehydroshikimate. 3-Dehydroquinate <=> 3-Dehydroshikimate + H2O (R03084, EC 4.2.1.10). Catalysed by 3-dehydroquinate dehydratase I: aroD (GARCT_01969).
Step 4: 3-Dehydroshikimate <=> Shikimate. Shikimate + NADP+ <=> 3-Dehydroshikimate + NADPH + H+ (R02413, EC 1.1.1.25). Catalysed by shikimate dehydrogenase: aroE (GARCT_02517).
Step 5: Shikimate => Shikimate 3-phosphate. ATP + Shikimate <=> ADP + Shikimate 3-phosphate (R02412, EC 2.7.1.71). Catalysed by shikimate kinase: aroK (GARCT_01966).
Step 6: Shikimate 3-phosphate <=> 5-O-(1-Carboxyvinyl)-3-phosphoshikimate. Phosphoenolpyruvate + Shikimate 3-phosphate <=> Orthophosphate + 5-O-(1-Carboxyvinyl)-3-phosphoshikimate (R03460, EC 2.5.1.19). Catalysed by 3-phosphoshikimate 1-carboxyvinyltransferase: aroA1 (GARCT_02173).
Step 7: 5-O-(1-Carboxyvinyl)-3-phosphoshikimate => Chorismate. 5-O-(1-Carboxyvinyl)-3-phosphoshikimate <=> Chorismate + Orthophosphate (R01714, EC 4.2.3.5). Catalysed by chorismate synthase: aroF_1 (GARCT_02184).

[Tryptophan biosynthesis, chorismate => tryptophan (module M00023, partly present)]
Step 1: Chorismate => Anthranilate. Chorismate + Ammonia <=> Anthranilate + Pyruvate + H2O (R00985, EC 4.1.3.27). Catalysed by anthranilate synthase component I: pabB_2 (GARCT_02181). Alternatively: Chorismate + L-Glutamine <=> Anthranilate + Pyruvate + L-Glutamate (R00986, EC 4.1.3.27). Catalysed by anthranilate synthase component I: pabB_2.
Step 2: Anthranilate <=> N-(5-Phospho-D-ribosyl)anthranilate. N-(5-Phospho-D-ribosyl)anthranilate + Diphosphate <=> Anthranilate + 5-Phospho-alpha-D-ribose 1-diphosphate (R01073, EC 2.4.2.18). Catalysed by anthranilate phosphoribosyltransferase: trpD (GARCT_02180).
Step 3: N-(5-Phospho-D-ribosyl)anthranilate <=> 1-(2-Carboxyphenylamino)-1-deoxy-D-ribulose 5-phosphate (R03509, EC 5.3.1.24). Catalysed by phosphoribosylanthranilate isomerase: trpF (GARCT_02178).
Step 4: 1-(2-Carboxyphenylamino)-1-deoxy-D-ribulose 5-phosphate <=> Indoleglycerol phosphate. 1-(2-Carboxyphenylamino)-1-deoxy-D-ribulose 5-phosphate <=> Indoleglycerol phosphate + CO2 + H2O (R03508, EC 4.1.1.48). Catalysed by indole-3-glycerol phosphate synthase: trpC (GARCT_02179).
Step 5: Indoleglycerol phosphate <=> L-Tryptophan. L-Serine + Indoleglycerol phosphate <=> L-Tryptophan + D-Glyceraldehyde 3-phosphate + H2O (R02722, EC 4.2.1.20). Catalysed by tryptophan synthase alpha chain: trpA (GARCT_02176); tryptophan synthase beta chain: trpB_1 (GARCT_02010), trpB_2 (GARCT_02177).

[Phenylalanine biosynthesis, chorismate => phenylpyruvate => phenylalanine (module M00024, partly present)]
Step 1: Chorismate <=> Prephenate (R01715, EC 5.4.99.5). Catalysed by chorismate mutase: aroH (GARCT_02182); chorismate mutase: GARCT_02655; 3-deoxy-7-phosphoheptulonate synthase / chorismate mutase: aroF_2.
Step 2: Prephenate => Phenylpyruvate. Prephenate <=> Phenylpyruvate + H2O + CO2 (R01373, EC 4.2.1.51). Catalysed by prephenate dehydratase: pheA (GARCT_02654).
Step 3: Phenylpyruvate <=> L-Phenylalanine. L-Phenylalanine + 2-Oxoglutarate <=> Phenylpyruvate + L-Glutamate (R00694, EC 2.6.1.1, 2.6.1.9). Catalysed by aspartate aminotransferase: GARCT_02149; histidinol-phosphate aminotransferase: hisC (GARCT_02175).

[Tyrosine biosynthesis, chorismate => HPP => tyrosine (module M00025, partly present)]
Step 1: Chorismate <=> Prephenate. Reaction R01715 (aroH, GARCT_02655, aroF_2), as in step 1 of module M00024.
Step 2: Prephenate <=> 3-(4-Hydroxyphenyl)pyruvate. Prephenate + NAD+ <=> 3-(4-Hydroxyphenyl)pyruvate + CO2 + NADH + H+ (R01728, EC 1.3.1.12). Catalysed by prephenate dehydrogenase: GARCT_02174.
Step 3: 3-(4-Hydroxyphenyl)pyruvate <=> L-Tyrosine. L-Tyrosine + 2-Oxoglutarate <=> 3-(4-Hydroxyphenyl)pyruvate + L-Glutamate (R00734, EC 2.6.1.1, 2.6.1.9). Catalysed by aspartate aminotransferase: GARCT_02149; histidinol-phosphate aminotransferase: hisC.

[Further reactions]
  L-Arogenate => L-Phenylalanine. L-Arogenate <=> L-Phenylalanine + H2O + CO2 (R00691, EC 4.2.1.51). Catalysed by prephenate dehydratase: pheA.
  Indoleglycerol phosphate <=> Indole. Indoleglycerol phosphate <=> Indole + D-Glyceraldehyde 3-phosphate (R02340, EC 4.2.1.20). Catalysed by tryptophan synthase alpha chain: trpA; tryptophan synthase beta chain: trpB_1, trpB_2.
  Indole => L-Tryptophan. L-Serine + Indole <=> L-Tryptophan + H2O (R00674, EC 4.2.1.20). Catalysed by tryptophan synthase alpha chain: trpA; tryptophan synthase beta chain: trpB_1, trpB_2.
  L-Phenylalanine => Phenylpyruvate. L-Phenylalanine + H2O + Oxygen <=> Phenylpyruvate + Ammonia + Hydrogen peroxide (R00689, EC 1.4.3.2). Catalysed by L-amino-acid oxidase: rebO (GARCT_00339).
  L-Tyrosine => 3-(4-Hydroxyphenyl)pyruvate. L-Tyrosine + H2O + Oxygen <=> 3-(4-Hydroxyphenyl)pyruvate + Ammonia + Hydrogen peroxide (R00729, EC 1.4.3.2). Catalysed by L-amino-acid oxidase: rebO.

[Modules complete in this genome]
  Shikimate pathway, phosphoenolpyruvate + erythrose-4P => chorismate (M00022)
